cis-genanyl-CoA degradation in an organism or community that the file does not name
Subsystem of TRUNC_070 (petemeng/metagenomics-best-practices), a genome-scale metabolic model of an organism or community that the file does not name. It holds 6 reactions and 3 genes.

1. Acetate:CoA ligase (AMP-forming), EC 6.2.1.1
   ATP + CoA + Acetate -> H+ + AMP + PPi + Acetyl-CoA  (cytosol)

2. 7-methyl-3-oxo-6-octenoyl-CoA:acetyl-CoA C-acyltransferase, EC 2.3.1.16, 2.3.1.9
   CoA + 7-Methyl-3-oxo-6-octenoyl-CoA <-> Acetyl-CoA + 5-Methylhex-4-enoyl-CoA  (cytosol)
   Genes: TRUNC_070__k141_18579_16 or TRUNC_070__k141_56029_11

3. 3-methylcrotonyl-CoA:acetyl-CoA C-acyltransferase, EC 2.3.1.16, 2.3.1.9
   CoA + 5-Methyl-3-oxo-4-hexenoyl-CoA <-> H+ + Acetyl-CoA + Dimethylacryloyl-CoA  (cytosol)
   Genes: TRUNC_070__k141_18579_16 or TRUNC_070__k141_56029_11

4. ATP:acetate adenylyltransferase, EC 6.2.1.1
   ATP + Acetate -> PPi + Acetyl adenylate  (cytosol)

5. acetyl adenylate:CoA acetyltransferase, EC 6.2.1.1
   CoA + Acetyl adenylate -> H+ + AMP + Acetyl-CoA  (cytosol)

6. 3-hydroxy-5-methylhex-4-enoyl-CoA hydro-lyase, EC 4.2.1.17
   H2O + (2E)-5-Methylhexa-2,4-dienoyl-CoA <-> 3-Hydroxy-5-methylhex-4-enoyl-CoA  (cytosol)
   Genes: TRUNC_070__k141_18579_15